phosphatidylcholinebiosynthesisII in an organism or community that the file does not name
Subsystem of PlantCoreMetabolism v1.3.0 (Toepfer-Lab/Anatomical_Constraints_C4), a genome-scale metabolic model of an organism or community that the file does not name. It holds 3 reactions.

1. RXN-5642:NIL (RXN_5642_c), EC 2.1.1.103
   S-ADENOSYLMETHIONINE + 0.12 CPD-406 + 0.88 CPD-406 => 0.88 CPD-5441 + ADENOSYL-HOMO-CYS + 0.12 CPD-5441  (cytoplasm)

2. RXN-5643:NIL (RXN_5643_c), EC 2.1.1.103
   0.88 CPD-5441 + S-ADENOSYLMETHIONINE + 0.12 CPD-5441 => 0.06 PHOSPHORYL-CHOLINE + 0.06 H+ + 0.94 PHOSPHORYL-CHOLINE + ADENOSYL-HOMO-CYS  (cytoplasm)

3. RXN-5781:Diacylglycerol cholinephosphotransferase (RXN_5781_r), EC 2.7.8.2
   1,2-Diacyl-sn-glycerol [endoplasmic reticulum] + CDP-CHOLINE [mitochondrion] => H+ [mitochondrion] + CMP [mitochondrion] + PHOSPHATIDYL-CHOLINE [endoplasmic reticulum]